2702.442 (emmamglass/bacterialvaginosis_interactions): Biosynthesis of unsaturated fatty acids
Organism: Gardnerella vaginalis
10 reactions and 1 gene.
The model file names no subsystems; reactions are grouped by the subsystem or pathway that their identifiers have in BiGG, VMH, KEGG or MetaCyc, so a group may be only a fragment of its pathway.
The model names genes by KEGG entries, such as sper:EW093_07135. These are probably homologs, not this organism's own genes.

reaction | equation | compartment | EC | gene rule | PMID
rxn11714_c: rxn11714 | (5Z,8Z,11Z,14Z,17Z)-Icosapentaenoyl-CoA + H2O → Eicosapentaenoic acid + CoA + H+ | cytosol | 3.1.2.2 | sper:EW093_07135 | -
rxn11717_c: rxn11717 | 8,11,14-Icosatrienoyl-CoA + H2O → 8,11,14-Icosatrienoate + CoA + H+ | cytosol | 3.1.2.2 | sper:EW093_07135 | -
rxn25713_c: Arachidoyl-Coa Hydrolase | Icosanoyl-CoA + H2O → Arachidic acid + CoA + H+ | cytosol | 3.1.2.2 | sper:EW093_07135 | -
rxn33702_c: Oleoyl-CoA hydrolase | Oleoyl-CoA + H2O → Oleate + CoA + H+ | cytosol | 3.1.2.-, 3.1.2.2 | sper:EW093_07135 | -
rxn11713_c: rxn11713 | alpha-Linolenoyl-CoA + H2O → Linolenate + CoA + H+ | cytosol | 3.1.2.2 | sper:EW093_07135 | -
rxn25709_c: Stearoyl-CoA hydrolase | strcoa + H2O → ocdca + CoA + H+ | cytosol | 3.1.2.2 | sper:EW093_07135 | -
rxn11715_c: rxn11715 | (4Z,7Z,10Z,13Z,16Z,19Z)-Docosahexaenoyl-CoA + H2O → Docosahexaenoic acid + CoA + H+ | cytosol | 3.1.2.2 | sper:EW093_07135 | -
rxn37686_c: LINOLEOYL-RXN | Linoleoyl-CoA + H2O → Linoleate + CoA + H+ | cytosol | 3.1.2.-, 3.1.2.2 | sper:EW093_07135 | -
rxn11716_c: rxn11716 | gamma-Linolenoyl-CoA + H2O → Gamolenic acid + CoA + H+ | cytosol | 3.1.2.2 | sper:EW093_07135 | -
rxn33728_c: R08183 | Arachidonyl-CoA + H2O → Arachidonate + CoA + H+ | cytosol | 3.1.2.2 | sper:EW093_07135 | -